Cell Envelope Biosynthesis in an organism or community that the file does not name
Subsystem of SRR9206235.asm1 (Gibbons-Lab/2021_microbiome_course_data), a genome-scale metabolic model of an organism or community that the file does not name. It holds 44 reactions and 33 genes.
The model file names no subsystems; reactions are grouped by the subsystem or pathway that their identifiers have in BiGG, VMH, KEGG or MetaCyc, so a group may be only a fragment of its pathway.

1. 3-hydroxyacyl-[acyl-carrier-protein] dehydratase (n-C8:0), EC 2.3.1.-, 2.3.1.85, 2.3.1.86, 4.2.1.58, 4.2.1.59, 4.2.1.61
   (R)-3-Hydroxyoctanoyl-[acyl-carrier protein] → H2O + Trans-Oct-2-enoyl-[acyl-carrier protein]  (cytosol)
   Genes: k141_82_10
   KEGG R04537; MetaNetX MNXR94888

2. Enoyl-[acyl-carrier-protein] reductase (NADH) (n-C8:0), EC 2.3.1.-
   H+ + NADH + Trans-Oct-2-enoyl-[acyl-carrier protein] → NAD+ + Octanoyl-ACP (n-C8:0ACP)  (cytosol)
   Genes: k141_84_487
   MetaNetX MNXR97867

3. Fatty-acyl-ACP hydrolase, EC 3.1.2.21
   H2O + Octanoyl-ACP (n-C8:0ACP) → Acyl carrier protein + H+ + Octanoate (n-C8:0)  (cytosol)
   MetaNetX MNXR99125

4. Acyl-[acyl-carrier-protein] synthetase  (n-C14:1), EC 6.2.1.20
   Acyl carrier protein + ATP + Tetradecenoate (n-C14:1) → AMP + Diphosphate + Cis-tetradec-7-enoyl-[acyl-carrier protein] (n-C14:1)  (cytosol)
   Genes: k141_16_116 or k141_17_17
   MetaNetX MNXR95141

5. Acyl-[acyl-carrier-protein] synthetase  (n-C16:1)
   Acyl carrier protein + ATP + Hexadecenoate (n-C16:1) → AMP + Cis-hexadec-9-enoyl-[acyl-carrier protein] (n-C16:1) + Diphosphate  (cytosol)
   Genes: k141_16_116 or k141_17_17
   MetaNetX MNXR95143

6. Acyl-[acyl-carrier-protein] synthetase  (n-C12:0), EC 6.2.1.
   Acyl carrier protein + ATP + Dodecanoate (n-C12:0) → AMP + Dodecanoyl-ACP (n-C12:0ACP) + Diphosphate  (cytosol)
   Genes: k141_16_116 or k141_17_17
   MetaNetX MNXR95146

7. Acyl-[acyl-carrier-protein] synthetase  (n-C8:0), EC 6.2.1.
   Acyl carrier protein + ATP + Octanoate (n-C8:0) → AMP + Octanoyl-ACP (n-C8:0ACP) + Diphosphate  (cytosol)
   Genes: k141_16_116 or k141_17_17
   MetaNetX MNXR95148

8. D-alanine-D-alanine ligase (reversible), EC 6.3.2.4
   2 D-Alanine + ATP ⇌ ADP + D-Alanyl-D-alanine + H+ + Phosphate  (cytosol)
   Genes: k141_19_81
   Rhea 11224, 11225; KEGG R01150; MetaNetX MNXR95678

9. UDP-N-acetylmuramoyl-L-alanyl-D-glutamyl-meso-2,6-diaminopimeloyl-D-alanyl-D-alanine synthetase, EC 6.3.2.10
   D-Alanyl-D-alanine + ATP + UDP-N-acetylmuramoyl-L-alanyl-D-gamma-glutamyl-meso-2,6-diaminopimelate → ADP + H+ + Phosphate + UDP-N-acetylmuramoyl-L-alanyl-D-glutamyl-meso-2,6-diaminopimeloyl-D-alanyl-D-alanine  (cytosol)
   Genes: k141_75_11
   MetaNetX MNXR105094

10. Phospho-N-acetylmuramoyl-pentapeptide-transferase (meso-2,6-diaminopimelate), EC 2.7.8.13
   Undecaprenyl phosphate + UDP-N-acetylmuramoyl-L-alanyl-D-glutamyl-meso-2,6-diaminopimeloyl-D-alanyl-D-alanine → Undecaprenyl-diphospho-N-acetylmuramoyl-L-alanyl-D-glutamyl-meso-2,6-diaminopimeloyl-D-alanyl-D-alanine + UMP  (cytosol)
   Genes: k141_75_147
   MetaNetX MNXR102373

11. UDP-N-acetylglucosamine-N-acetylmuramyl-(pentapeptide)pyrophosphoryl-undecaprenol N-acetylglucosamine transferase, EC 2.4.1.227
   UDP-N-acetyl-D-glucosamine + Undecaprenyl-diphospho-N-acetylmuramoyl-L-alanyl-D-glutamyl-meso-2,6-diaminopimeloyl-D-alanyl-D-alanine → H+ + Undecaprenyl-diphospho-N-acetylmuramoyl-(N-acetylglucosamine)-L-ala-D-glu-meso-2,6-diaminopimeloyl-D-ala-D-ala + UDP  (cytosol)
   Genes: k141_75_150
   Rhea 31227, 31228; KEGG R05032, R06174; MetaNetX MNXR139325

12. Fatty-acid-CoA ligase (decanoate transport via vectoral Co-A coupling)
   ATP [cytosol] + CoA [cytosol] + Decanoate (n-C10:0) [periplasm] + H+ [periplasm] → AMP [cytosol] + Decanoyl-CoA (n-C10:0CoA) [cytosol] + H+ [cytosol] + Diphosphate [cytosol]
   Genes: k141_14_16 or k141_16_116 or k141_19_55 or k141_47_48 or k141_84_415
   MetaNetX MNXR99142

13. Fatty-acid-CoA ligase (dodecanoate transport via vectoral Co-A coupling)
   ATP [cytosol] + CoA [cytosol] + Dodecanoate (n-C12:0) [periplasm] + H+ [periplasm] → AMP [cytosol] + Dodecanoyl-CoA (n-C12:0CoA) [cytosol] + H+ [cytosol] + Diphosphate [cytosol]
   Genes: k141_14_16 or k141_16_116 or k141_19_55 or k141_47_48 or k141_84_415
   MetaNetX MNXR99144

14. Fatty-acid-CoA thioesterase (dodecanoate), EC 3.1.2.2
   Dodecanoyl-CoA (n-C12:0CoA) + H2O → CoA + Dodecanoate (n-C12:0) + H+  (cytosol)
   MetaNetX MNXR99128

15. Fatty-acid-CoA ligase (tetradecanoate transport via vectoral Co-A coupling)
   ATP [cytosol] + CoA [cytosol] + H+ [periplasm] + Tetradecanoate (n-C14:0) [periplasm] → AMP [cytosol] + H+ [cytosol] + Diphosphate [cytosol] + Tetradecanoyl-CoA (n-C14:0CoA) [cytosol]
   Genes: k141_14_16 or k141_16_116 or k141_19_55 or k141_47_48 or k141_84_415
   MetaNetX MNXR99147

16. Fatty-acid-CoA thioesterase (tetradecanoate), EC 3.1.2.2
   H2O + Tetradecanoyl-CoA (n-C14:0CoA) → CoA + H+ + Tetradecanoate (n-C14:0)  (cytosol)
   MetaNetX MNXR99129

17. Fatty-acid-CoA ligase (tetradecenoate transport via vectoral Co-A coupling)
   ATP [cytosol] + CoA [cytosol] + H+ [periplasm] + Tetradecenoate (n-C14:1) [periplasm] → AMP [cytosol] + H+ [cytosol] + Diphosphate [cytosol] + Tetradecenoyl-CoA (n-C14:1CoA) [cytosol]
   Genes: k141_14_16 or k141_16_116 or k141_19_55 or k141_47_48 or k141_84_415
   MetaNetX MNXR99149

18. Fatty-acid-CoA thioesterase (tetradecenoate)
   H2O + Tetradecenoyl-CoA (n-C14:1CoA) → CoA + H+ + Tetradecenoate (n-C14:1)  (cytosol)
   MetaNetX MNXR99130

19. Fatty-acid-CoA ligase (hexadecanoate transport via vectoral Co-A coupling)
   ATP [cytosol] + CoA [cytosol] + H+ [periplasm] + Hexadecanoate (n-C16:0) [periplasm] → AMP [cytosol] + H+ [cytosol] + Palmitoyl-CoA (n-C16:0CoA) [cytosol] + Diphosphate [cytosol]
   Genes: k141_14_16 or k141_16_116 or k141_19_55 or k141_47_48 or k141_84_415
   Rhea 51716, 51717; MetaNetX MNXR99155

20. Fatty-acid-CoA thioesterase (hexadecanoate), EC 3.1.2.2, 3.1.2.22
   H2O + Palmitoyl-CoA (n-C16:0CoA) → CoA + H+ + Hexadecanoate (n-C16:0)  (cytosol)
   Rhea 16645, 16646; KEGG R01274; MetaNetX MNXR99131

21. Fatty-acid-CoA ligase (hexadecenoate transport via vectoral Co-A coupling)
   ATP [cytosol] + CoA [cytosol] + H+ [periplasm] + Hexadecenoate (n-C16:1) [periplasm] → AMP [cytosol] + H+ [cytosol] + Hexadecenoyl-CoA (n-C16:1CoA) [cytosol] + Diphosphate [cytosol]
   Genes: k141_14_16 or k141_16_116 or k141_19_55 or k141_47_48 or k141_84_415
   MetaNetX MNXR99158

22. Fatty-acid-CoA thioesterase (hexadecenoate)
   H2O + Hexadecenoyl-CoA (n-C16:1CoA) → CoA + H+ + Hexadecenoate (n-C16:1)  (cytosol)
   MetaNetX MNXR99132

23. Fatty-acid-CoA ligase (octadecanoate transport via vectoral Co-A coupling)
   ATP [cytosol] + CoA [cytosol] + H+ [periplasm] + Octadecanoate (n-C18:0) [periplasm] → AMP [cytosol] + H+ [cytosol] + Diphosphate [cytosol] + Stearoyl-CoA (n-C18:0CoA) [cytosol]
   Genes: k141_14_16 or k141_16_116 or k141_19_55 or k141_47_48 or k141_84_415
   Rhea 51720, 51721; MetaNetX MNXR99167

24. Fatty-acid-CoA thioesterase (octadecanoate), EC 3.1.2.2
   H2O + Stearoyl-CoA (n-C18:0CoA) → CoA + H+ + Octadecanoate (n-C18:0)  (cytosol)
   Rhea 30139, 30140; KEGG R08174; MetaNetX MNXR99133

25. Fatty-acid-CoA ligase (octadecenoate transport via vectoral Co-A coupling)
   ATP [cytosol] + CoA [cytosol] + H+ [periplasm] + Octadecenoate (n-C18:1) [periplasm] → AMP [cytosol] + H+ [cytosol] + Octadecenoyl-CoA (n-C18:1CoA) [cytosol] + Diphosphate [cytosol]
   Genes: k141_14_16 or k141_16_116 or k141_19_55 or k141_47_48 or k141_84_415
   MetaNetX MNXR99173

26. Fatty-acid-CoA thioesterase (octadecenoate)
   H2O + Octadecenoyl-CoA (n-C18:1CoA) → CoA + H+ + Octadecenoate (n-C18:1)  (cytosol)
   MetaNetX MNXR99134

27. Fatty-acid-CoA ligase (hexanoate transport via vectoral Co-A coupling)
   ATP [cytosol] + CoA [cytosol] + H+ [periplasm] + Hexanoate (n-C6:0) [periplasm] → AMP [cytosol] + H+ [cytosol] + Hexanoyl-CoA (n-C6:0CoA) [cytosol] + Diphosphate [cytosol]
   Genes: k141_14_16 or k141_16_116 or k141_19_55 or k141_47_48 or k141_84_415
   MetaNetX MNXR99204

28. Fatty-acid-CoA thioesterase (hexanoate)
   H2O + Hexanoyl-CoA (n-C6:0CoA) → CoA + H+ + Hexanoate (n-C6:0)  (cytosol)
   MetaNetX MNXR99139

29. Fatty-acid-CoA ligase (octanoate transport via vectoral Co-A coupling)
   ATP [cytosol] + CoA [cytosol] + H+ [periplasm] + Octanoate (n-C8:0) [periplasm] → AMP [cytosol] + H+ [cytosol] + Octanoyl-CoA (n-C8:0CoA) [cytosol] + Diphosphate [cytosol]
   Genes: k141_14_16 or k141_16_116 or k141_19_55 or k141_47_48 or k141_84_415
   Rhea 51824, 51825; MetaNetX MNXR99206

30. Glucosamine-1-phosphate N-acetyltransferase, EC 2.3.1.157, 2.3.1.4
   Acetyl-CoA + D-Glucosamine 1-phosphate → N-Acetyl-D-glucosamine 1-phosphate + CoA + H+  (cytosol)
   Genes: k141_26_181 or k141_66_6 or k141_84_527
   MetaNetX MNXR99841

31. UDP-N-acetylglucosamine diphosphorylase, EC 2.7.7.23
   N-Acetyl-D-glucosamine 1-phosphate + H+ + UTP → Diphosphate + UDP-N-acetyl-D-glucosamine  (cytosol)
   Genes: k141_26_181 or k141_66_6 or k141_69_24 or k141_84_527
   MetaNetX MNXR105033

32. UDP-N-acetylglucosamine 1-carboxyvinyltransferase, EC 2.5.1.7
   Phosphoenolpyruvate + UDP-N-acetyl-D-glucosamine → Phosphate + UDP-N-acetyl-3-O-(1-carboxyvinyl)-D-glucosamine  (cytosol)
   Genes: k141_84_253
   Rhea 18681, 18682; KEGG R00660; MetaNetX MNXR105032

33. UDP-N-acetylenolpyruvoylglucosamine reductase, EC 1.3.1.98
   H+ + NADPH + UDP-N-acetyl-3-O-(1-carboxyvinyl)-D-glucosamine → NADP+ + UDP-N-acetylmuramate  (cytosol)
   Genes: k141_56_21
   Rhea 12248, 12249; KEGG R03192; MetaNetX MNXR141027

34. UDP-N-acetylmuramoyl-L-alanine synthetase, EC 6.3.2.8
   L-Alanine + ATP + UDP-N-acetylmuramate → ADP + H+ + Phosphate + UDP-N-acetylmuramoyl-L-alanine  (cytosol)
   Genes: k141_75_148 or k141_75_151
   Rhea 23372, 23373; KEGG R03193; MetaNetX MNXR141024

35. UDP-N-acetylmuramoyl-L-alanyl-D-glutamate synthetase, EC 6.3.2.9
   ATP + D-Glutamate + UDP-N-acetylmuramoyl-L-alanine → ADP + H+ + Phosphate + UDP-N-acetylmuramoyl-L-alanyl-D-glutamate  (cytosol)
   Genes: k141_75_148
   Rhea 16429, 16430; KEGG R02783; MetaNetX MNXR105038

36. UDP-N-acetylmuramoyl-L-alanyl-D-glutamyl-meso-2,6-diaminopimelate synthetase, EC 6.3.2.13
   Meso-2,6-Diaminoheptanedioate + ATP + UDP-N-acetylmuramoyl-L-alanyl-D-glutamate → ADP + H+ + Phosphate + UDP-N-acetylmuramoyl-L-alanyl-D-gamma-glutamyl-meso-2,6-diaminopimelate  (cytosol)
   Genes: k141_75_146
   MetaNetX MNXR105013

37. UTP-glucose-1-phosphate uridylyltransferase (irreversible), EC 2.7.7.64, 2.7.7.9
   D-Glucose 1-phosphate + H+ + UTP → Diphosphate + UDPglucose  (cytosol)
   Genes: k141_26_91 or k141_69_24
   Rhea 19889, 19890; KEGG R00289; MetaNetX MNXR143121

38. Glutamine-fructose-6-phosphate transaminase, EC 2.6.1.16
   D-Fructose 6-phosphate + L-Glutamine → D-Glucosamine 6-phosphate + L-Glutamate  (cytosol)
   Genes: k141_26_149
   MetaNetX MNXR100107

39. Phosphoglucosamine mutase, EC 5.4.2.10
   D-Glucosamine 1-phosphate ⇌ D-Glucosamine 6-phosphate  (cytosol)
   Genes: k141_44_20 or k141_84_483
   Rhea 23424, 23425; KEGG R02060; MetaNetX MNXR102526

40. Glutamate racemase, EC 5.1.1.3
   D-Glutamate ⇌ L-Glutamate  (cytosol)
   Genes: k141_19_70
   Rhea 12813, 12814; KEGG R00260; MetaNetX MNXR100288

41. Mannose-1-phosphate guanylyltransferase (GDP), EC 2.7.7.22
   GDP + H+ + D-Mannose 1-phosphate → GDP-D-mannose + Phosphate  (cytosol)
   Genes: k141_14_52 or k141_25_10 or k141_66_3
   Rhea 12905, 12906; KEGG R00883; MetaNetX MNXR101376

42. Myo-inositol 1-phosphatase, EC 3.1.3.25
   H2O + 1D-myo-Inositol 1-phosphate → Myo-Inositol + Phosphate  (cytosol)
   Genes: k141_5_56 or k141_73_33
   Rhea 27670, 27671; KEGG R01185; MetaNetX MNXR101570

43. Undecaprenyl-diphosphatase
   H2O + Undecaprenyl diphosphate → H+ + Phosphate + Undecaprenyl phosphate  (cytosol)
   Genes: k141_13_23 or k141_9_81
   Rhea 17069, 17070; MetaNetX MNXR105042

44. Undecaprenyl-diphosphatase (periplasm)
   H2O + Undecaprenyl diphosphate → H+ + Phosphate + Undecaprenyl phosphate  (extracellular space)
   Genes: k141_13_23
   Rhea 17069, 17070; MetaNetX MNXR105042